SRR9205910.asm1 (Gibbons-Lab/2021_microbiome_course_data): Folate Metabolism
Organism: an organism or community that the file does not name
16 reactions and 15 genes.
The model file names no subsystems; reactions are grouped by the subsystem or pathway that their identifiers have in BiGG, VMH, KEGG or MetaCyc, so a group may be only a fragment of its pathway.

reaction | equation | compartment | EC | gene rule | PMID
AKP1: Alkaline phosphatase  Dihydroneopterin | 2-Amino-4-hydroxy-6-(erythro-1,2,3-trihydroxypropyl)dihydropteridine triphosphate + 3 H2O => Dihydroneopterin + 2 H+ + 3 Phosphate | cytosol | 3.1.3.1 | k141_34_4 or k141_63_44 | -
FOLR2: Folate reductase | Folate + NADPH + H+ => 7,8-Dihydrofolate + NADP+ | cytosol | 1.5.1.3 | k141_1_100 | -
FTCD: Formimidoyltransferase cyclodeaminase reversible | 5-Formiminotetrahydrofolate + 2 H+ => 5,10-Methenyltetrahydrofolate + Ammonium | cytosol | 4.3.1.4 | k141_39_13 | -
MTHFC: Methenyltetrahydrofolate cyclohydrolase | H2O + 5,10-Methenyltetrahydrofolate <=> 10-Formyltetrahydrofolate + H+ | cytosol | 1.5.1.15, 3.5.4.9 | k141_17_22 | -
MTHFC_1: Methenyltetrahydrofolate cyclohydrolase | H2O + 5,10-Methenyltetrahydrofolate => 10-Formyltetrahydrofolate + H+ | cytosol | 1.5.1.15, 3.5.4.9 | k141_17_22 | -
MTHFD: Methylenetetrahydrofolate dehydrogenase (NADP) | 5,10-Methylenetetrahydrofolate + NADP+ <=> 5,10-Methenyltetrahydrofolate + NADPH | cytosol | 1.5.1.5 | k141_17_22 | -
THFAT: Tetrahydrofolate aminomethyltransferase | H2O + 5,10-Methenyltetrahydrofolate => 5-Formyltetrahydrofolate + H+ | cytosol | 2.1.2.10 | k141_39_58 | -
FOMETRi: Aminomethyltransferase | 5-Formyltetrahydrofolate + H+ => H2O + 5,10-Methenyltetrahydrofolate | cytosol | 2.1.2.10 | k141_1_175 | -
GLUFT: 5-Formyltetrahydrofolate | 5-Formyltetrahydrofolate + L-Glutamate => N-Formyl-L-glutamate + 5,6,7,8-Tetrahydrofolate | cytosol | 2.1.2.5 | k141_39_13 | -
FTHFLi: Formate-tetrahydrofolate ligase | ATP + Formate + 5,6,7,8-Tetrahydrofolate => 10-Formyltetrahydrofolate + ADP + Phosphate | cytosol | 6.3.4.3 | k141_17_22 | -
GLYCL: Glycine Cleavage System | Glycine + NAD+ + 5,6,7,8-Tetrahydrofolate => CO2 + 5,10-Methylenetetrahydrofolate + NADH + Ammonium | cytosol | 1.4.4.2, 1.8.1.4, 2.1.2.10 | k141_46_403 or (k141_1_175 and k141_46_342 and k141_48_171) or (k141_1_175 and k141_46_342 and k141_46_403 and k141_48_171) | -
MTHFD2i: Methylenetetrahydrofolate dehydrogenase  NAD | 5,10-Methylenetetrahydrofolate + NAD+ => 5,10-Methenyltetrahydrofolate + NADH | cytosol | 1.5.1.15 | k141_17_22 | -
MTHFR3: 5 10 methylenetetrahydrofolatereductase  NADPH | 2 H+ + 5,10-Methylenetetrahydrofolate + NADPH => 5-Methyltetrahydrofolate + NADP+ | cytosol | 1.5.1.20 | k141_65_46 or k141_65_47 | -
GCALDD: Glycolaldehyde dehydrogenase | Glycolaldehyde + H2O + NAD+ => Glycolate + 2 H+ + NADH | cytosol | 1.2.1.21 | - | -
HPPK: 2-amino-4-hydroxy-6-hydroxymethyldihydropteridine diphosphokinase | 2 Amino 4 hydroxy 6 hydroxymethyl 7 8 dihydropteridine + ATP => 2 Amino 4 hydroxy 6 hydroxymethyl 7 8 dihydropteridine diphosphate + AMP + H+ | cytosol | - | k141_35_367 or k141_35_439 | -
FOLD3: Dihydropteroate synthase | 2 Amino 4 hydroxy 6 hydroxymethyl 7 8 dihydropteridine diphosphate + 4-Aminobenzoate => Dihydropteroate + Diphosphate | cytosol | 2.5.1.15 | k141_38_204 | -